777.26 (emmamglass/PATHGENN): Chloroalkane and chloroalkene degradation
Organism: Coxiella burnetii
5 reactions and 5 genes.
The model file names no subsystems; reactions are grouped by the subsystem or pathway that their identifiers have in BiGG, VMH, KEGG or MetaCyc, so a group may be only a fragment of its pathway.
Identifiers like cbs:COXBURSA331_A1370 are KEGG genes, often of other species, which seem to stand in for this genome's matching genes.

reaction | equation | compartment | EC | gene rule | PMID
rxn03669_c: cis-1,3-Dichloropropene chlorohydrolase | cis-1,3-Dichloropropene + H2O <=> H+ + Cl- + cis-3-Chloro-2-propene-1-ol | cytosol | 3.8.1.5 | cbs:COXBURSA331_A1370 or dia:Dtpsy_1592 | -
rxn03596_c: 1,2-Dichloroethane halidohydrolase | Dutch liquid + H2O <=> 2-Chloroethanol + H+ + Cl- | cytosol | 3.8.1.5 | cbs:COXBURSA331_A1370 or dia:Dtpsy_1592 | -
rxn03668_c: trans-1,3-Dichloropropene chlorohydrolase | trans-1,3-Dichloropropene + H2O <=> trans-3-Chloro-2-propene-1-ol + H+ + Cl- | cytosol | 3.8.1.5 | cbs:COXBURSA331_A1370 or dia:Dtpsy_1592 | -
rxn14089_c: cis-3-Chloro-2-propene-1-ol:NAD+ oxidoreductase | cis-3-Chloro-2-propene-1-ol + NAD <=> cis-3-Chloroallyl aldehyde + NADH + H+ | cytosol | 1.1.1.1 | jar:G7057_08870 or btm:MC28_2655 | -
rxn06926_c: Reduced Ferredoxin:Acetylene Oxidoreductase (Atp-Hydrolysing) | Ethyne + H2O + ATP + H+ + Reducedferredoxin <=> Ethylene + ADP + Phosphate + Oxidizedferredoxin | cytosol | 1.18.6.1 | dhd:Dhaf_1815 | -

Genes: jar:G7057_08870, btm:MC28_2655, cbs:COXBURSA331_A1370, dia:Dtpsy_1592, dhd:Dhaf_1815